Bifidobacterium longum infantis ATCC 15697 (SysBioengLab/iLR578): Glycolysis/gluconeogenesis
Organism: Bifidobacterium longum subsp. infantis
24 reactions and 20 genes.

- ethanol + NAD+ <=> acetaldehyde + H+ + NADH in the cytosol. alcohol dehydrogenase (ethanol) (EC 1.1.1.1, 1.1.1.71), encoded by Blon_2241.
- acetaldehyde + H2O + NAD+ => acetate + 2 H+ + NADH in the cytosol. Aldehyde Dehydrogenase (Acetaldehyde, NAD) (EC 1.2.1.3, 1.2.1.5), encoded by Blon_1961.
- D-Glyceraldehyde + H2O + NAD+ => D-glycerate + 2 H+ + NADH in the cytosol. aldehyde dehydrogenase D glyceraldehyde NAD, encoded by Blon_1961.
- D-Glycerate 2-phosphate <=> H2O + Phosphoenolpyruvate in the cytosol. Enolase (EC 4.2.1.11), encoded by Blon_1836.
- ADP + H+ + Phosphoenolpyruvate => ATP + pyruvate in the cytosol. Pyruvate Kinase (EC 2.7.1.40), encoded by Blon_1745.
- (S)-lactate + NAD+ <=> H+ + NADH + pyruvate in the cytosol. L-Lactate Dehydrogenase (EC 1.1.1.27), encoded by Blon_1090 or Blon_0840.
- H+ + lipoamide + pyruvate => S-Acetyldihydrolipoamide + CO2 in the cytosol. pyruvate dehydrogenase (lipoamide) (EC 1.2.4.1), no gene assigned.
- S-Acetyldihydrolipoamide + CoA <=> Acetyl-CoA + dihydrolipoamide in the cytosol. pyruvate dehydrogenase (dihydrolipoamide) reversible (EC 2.3.1.12), no gene assigned.
- dihydrolipoamide + NAD+ => H+ + lipoamide + NADH in the cytosol. pyruvate dehydrogenase (dihydrolipoamide dehydrogenase) (EC 1.8.1.4), encoded by Blon_1891 or Blon_2188.
- ATP + D-Glucose 1-phosphate + H+ => ADP alpha-D-glucoside(2-) + Diphosphate in the cytosol. glucose-1-phosphate adenylyltransferase (EC 2.7.7.27), encoded by Blon_1588.
- D-glucose + triphosphate(5-) => D-Glucose 6-phosphate + H+ + Diphosphate in the cytosol. Polyphosphate glucokinase (EC 2.7.1.63), encoded by Blon_0725.
- D-Glucose 6-phosphate <=> beta-D-glucose 6-phosphate in the cytosol. alpha-D-Glucose 6-phosphate ketol-isomerase (EC 5.3.1.9), encoded by Blon_0417.
- beta-D-glucose 6-phosphate <=> D-Fructose 6-phosphate in the cytosol. beta-D-Glucose 6-phosphate ketol-isomerase (EC 5.3.1.9), encoded by Blon_0417.
- ATP + D-Fructose 6-phosphate => ADP + D-Fructose 1,6-bisphosphate + H+ in the cytosol. Phosphofructokinase (EC 2.7.1.11), encoded by Blon_0877.
- D-Fructose 1,6-bisphosphate <=> Dihydroxyacetone phosphate + Glyceraldehyde 3-phosphate in the cytosol. Fructose-Bisphosphate Aldolase (EC 4.1.2.13), encoded by Blon_0120.
- Dihydroxyacetone phosphate <=> Glyceraldehyde 3-phosphate in the cytosol. Triose-Phosphate Isomerase (EC 5.3.1.1), encoded by Blon_1088.
- Glyceraldehyde 3-phosphate + NAD+ + phosphate <=> 3-Phospho-D-glyceroyl phosphate + H+ + NADH in the cytosol. Glyceraldehyde-3-Phosphate Dehydrogenase (EC 1.2.1.12, 1.2.1.59), encoded by Blon_0900.
- 3-Phospho-D-glyceroyl phosphate + H2O => 3-Phospho-D-glycerate + H+ + phosphate in the cytosol. Acylphosphatase (EC 3.6.1.7), encoded by Blon_0799.
- 3-Phospho-D-glycerate + ATP <=> 3-Phospho-D-glyceroyl phosphate + ADP in the cytosol. Phosphoglycerate Kinase (EC 2.7.2.3), encoded by Blon_1087.
- D-Glycerate 2-phosphate <=> 3-Phospho-D-glycerate in the cytosol. Phosphoglycerate Mutase (EC 5.4.2.1, 5.4.2.11, 5.4.2.12), encoded by Blon_2152.
- D-Glucose 6-phosphate <=> D-Fructose 6-phosphate in the cytosol. Glucose-6-Phosphate Isomerase (EC 5.3.1.9), encoded by Blon_0417.
- D-Glucose 1-phosphate <=> D-Glucose 6-phosphate in the cytosol. Phosphoglucomutase (EC 5.4.2.2, 5.4.2.5, 5.4.2.8), encoded by Blon_2184.
- ATP + D-glucose => ADP + D-Glucose 6-phosphate + H+ in the cytosol. Hexokinase (D-Glucose:ATP) (EC 2.7.1.1, 2.7.1.2), encoded by Blon_0565.
- ATP + D-Tagatose 6-phosphate => ADP + H+ + D-Tagatose 1,6-biphosphate in the cytosol. Phosphofructokinase (EC 2.7.1.11), no gene assigned.

Genes: Blon_0799, Blon_2241, Blon_1961, Blon_1836, Blon_0120, Blon_0417, Blon_0900, Blon_1588, Blon_0725, Blon_0565, Blon_1090, Blon_0840, Blon_1891, Blon_2188, Blon_0877, Blon_1087, Blon_2152, Blon_2184, Blon_1745, Blon_1088